# Arginine and proline metabolism - Escherichia coli APEC O1 (APEC)
KEGG pathway ecv00330
Organism: Escherichia coli APEC O1 (APEC) (Prokaryotes > Bacteria > Enterobacteria > Escherichia)
The steps and any description are KEGG's general ones. This genome's genes are matched to them by orthology.
Class: Metabolism > Amino acid metabolism

## Arginine succinyltransferase pathway, arginine => glutamate (module M00879, complete in this genome)
(1) L-Arginine => N2-Succinyl-L-arginine. Succinyl-CoA + L-Arginine <=> CoA + N2-Succinyl-L-arginine (R00832, EC 2.3.1.109). Catalysed by arginine N-succinyltransferase: astA (APECO1_816).
(2) N2-Succinyl-L-arginine => N2-Succinyl-L-ornithine. N2-Succinyl-L-arginine + 2 H2O <=> N2-Succinyl-L-ornithine + CO2 + 2 Ammonia (R04189, EC 3.5.3.23). Catalysed by succinylarginine dihydrolase: astB (APECO1_814).
(3) N2-Succinyl-L-ornithine => N-Succinyl-L-glutamate 5-semialdehyde. N2-Succinyl-L-ornithine + 2-Oxoglutarate <=> N-Succinyl-L-glutamate 5-semialdehyde + L-Glutamate (R04217, EC 2.6.1.81). Catalysed by succinylornithine aminotransferase: cstC (APECO1_817).
(4) N-Succinyl-L-glutamate 5-semialdehyde => N-Succinyl-L-glutamate. N-Succinyl-L-glutamate 5-semialdehyde + NAD+ + H2O <=> N-Succinyl-L-glutamate + NADH + H+ (R05049, EC 1.2.1.71). Catalysed by succinylglutamic semialdehyde dehydrogenase: thrL (APECO1_815).
(5) N-Succinyl-L-glutamate => L-Glutamate. N-Succinyl-L-glutamate + H2O <=> L-Glutamate + Succinate (R00411, EC 3.5.1.96). Catalysed by succinylglutamate desuccinylase: ydjS (APECO1_813).

## Polyamine biosynthesis, arginine => agmatine => putrescine => spermidine (module M00133, complete in this genome)
(1) L-Arginine => Agmatine. L-Arginine <=> Agmatine + CO2 (R00566, EC 4.1.1.19). Catalysed by arginine decarboxylase: APECO1_2264, adiA (APECO1_2334); arginine decarboxylase: speA (APECO1_3590).
(2) Agmatine => Putrescine. Agmatine + H2O <=> Putrescine + Urea (R01157, EC 3.5.3.11). Catalysed by agmatinase: speB (APECO1_3592).
(3) New starting compound: S-Adenosyl-L-methionine => S-Adenosylmethioninamine. S-Adenosyl-L-methionine + H+ <=> S-Adenosylmethioninamine + CO2 (R00178, EC 4.1.1.50). Catalysed by S-adenosylmethionine decarboxylase: speD (APECO1_1865).
(4) S-Adenosylmethioninamine + Putrescine => Spermidine. S-Adenosylmethioninamine + Putrescine <=> 5'-Methylthioadenosine + Spermidine (R01920, EC 2.5.1.16). Catalysed by spermidine synthase: speE (APECO1_1864).

## Proline biosynthesis, glutamate => proline (module M00015, complete in this genome)
(1) L-Glutamate => L-Glutamyl 5-phosphate. ATP + L-Glutamate <=> ADP + L-Glutamyl 5-phosphate (R00239, EC 2.7.2.11). Catalysed by glutamate 5-kinase: proB (APECO1_1727).
(2) L-Glutamyl 5-phosphate => L-Glutamate 5-semialdehyde. L-Glutamate 5-semialdehyde + Orthophosphate + NADP+ <=> L-Glutamyl 5-phosphate + NADPH + H+ (R03313, EC 1.2.1.41). Catalysed by glutamate-5-semialdehyde dehydrogenase: proA (APECO1_1726).
(3) L-Glutamate 5-semialdehyde <=> (S)-1-Pyrroline-5-carboxylate. L-Glutamate 5-semialdehyde <=> (S)-1-Pyrroline-5-carboxylate + H2O (R03314). Non-enzymatic.
(4) (S)-1-Pyrroline-5-carboxylate <=> L-Proline. L-Proline + NADP+ <=> (S)-1-Pyrroline-5-carboxylate + NADPH + H+ (R01251, EC 1.5.1.2). Catalysed by pyrroline-5-carboxylate reductase: proC (APECO1_1622).

## Proline degradation, proline => glutamate (module M00970, complete in this genome)
(1) L-Proline => (S)-1-Pyrroline-5-carboxylate. L-Proline + Quinone <=> (S)-1-Pyrroline-5-carboxylate + Hydroquinone (R01253, EC 1.5.5.2). Catalysed by RHH-type transcriptional regulator, proline utilization regulon repressor / proline dehydrogenase / delta 1-pyrroline-5-carboxylate dehydrogenase: putA (APECO1_105).
(2) (S)-1-Pyrroline-5-carboxylate <=> L-Glutamate 5-semialdehyde. L-Glutamate 5-semialdehyde <=> (S)-1-Pyrroline-5-carboxylate + H2O (R03314). Non-enzymatic.
(3) L-Glutamate 5-semialdehyde => L-Glutamate. L-Glutamate 5-semialdehyde + NADP+ + H2O <=> L-Glutamate + NADPH + H+ (R13148, EC 1.2.1.88). Catalysed by RHH-type transcriptional regulator, proline utilization regulon repressor / proline dehydrogenase / delta 1-pyrroline-5-carboxylate dehydrogenase: putA.

## Further reactions
  (S)-1-Pyrroline-5-carboxylate <=> L-Proline. L-Proline + NAD+ <=> (S)-1-Pyrroline-5-carboxylate + NADH + H+ (R01248, EC 1.5.1.2). Catalysed by pyrroline-5-carboxylate reductase: proC.
  L-Ornithine => Putrescine. L-Ornithine <=> Putrescine + CO2 (R00670, EC 4.1.1.17). Catalysed by ornithine decarboxylase: speF (APECO1_1374), speC (APECO1_3536).
  4-Aminobutyraldehyde => 4-Aminobutanoate. 4-Aminobutyraldehyde + NAD+ + H2O <=> 4-Aminobutanoate + NADH + H+ (R02549, EC 1.2.1.19). Catalysed by aminobutyraldehyde dehydrogenase: ydcW (APECO1_586).
  Putrescine => N-Acetylputrescine. Acetyl-CoA + Putrescine <=> CoA + N-Acetylputrescine (R01154, EC 2.3.1.57). Catalysed by diamine N-acetyltransferase: APECO1_667.
  Putrescine => 4-Aminobutyraldehyde. Putrescine + 2-Oxoglutarate <=> 4-Aminobutyraldehyde + L-Glutamate (R01155, EC 2.6.1.82). Catalysed by putrescine aminotransferase: ygjG (APECO1_3343).
  Creatinine => N-Methylhydantoin. Creatinine + H2O <=> N-Methylhydantoin + Ammonia (R02922, EC 3.5.4.21). Catalysed by cytosine/creatinine deaminase: codA (APECO1_1652).
  L-Glutamate 5-semialdehyde => L-Glutamate. L-Glutamate 5-semialdehyde + NAD+ + H2O <=> L-Glutamate + NADH + H+ (R00245, EC 1.2.1.88). Catalysed by RHH-type transcriptional regulator, proline utilization regulon repressor / proline dehydrogenase / delta 1-pyrroline-5-carboxylate dehydrogenase: putA.
  (S)-1-Pyrroline-5-carboxylate => L-Glutamate. (S)-1-Pyrroline-5-carboxylate + NAD+ + 2 H2O <=> L-Glutamate + NADH + H+ (R00707, EC 1.2.1.88). Catalysed by RHH-type transcriptional regulator, proline utilization regulon repressor / proline dehydrogenase / delta 1-pyrroline-5-carboxylate dehydrogenase: putA.
  L-1-Pyrroline-3-hydroxy-5-carboxylate => Hydroxyproline. Hydroxyproline + NAD+ <=> L-1-Pyrroline-3-hydroxy-5-carboxylate + NADH + H+ (R03291, EC 1.5.1.2). Catalysed by pyrroline-5-carboxylate reductase: proC.
  L-1-Pyrroline-3-hydroxy-5-carboxylate => Hydroxyproline. Hydroxyproline + NADP+ <=> L-1-Pyrroline-3-hydroxy-5-carboxylate + NADPH + H+ (R03293, EC 1.5.1.2). Catalysed by pyrroline-5-carboxylate reductase: proC.
  L-4-Hydroxyglutamate semialdehyde => L-erythro-4-Hydroxyglutamate. L-erythro-4-Hydroxyglutamate + NADH + H+ <=> L-4-Hydroxyglutamate semialdehyde + NAD+ + H2O (R05051, EC 1.2.1.88). Catalysed by RHH-type transcriptional regulator, proline utilization regulon repressor / proline dehydrogenase / delta 1-pyrroline-5-carboxylate dehydrogenase: putA.
  L-erythro-4-Hydroxyglutamate => (4R)-4-Hydroxy-2-oxoglutarate. L-erythro-4-Hydroxyglutamate + 2-Oxoglutarate <=> (4R)-4-Hydroxy-2-oxoglutarate + L-Glutamate (R05052, EC 2.6.1.1). Catalysed by aspartate aminotransferase: aspC (APECO1_40).
  L-1-Pyrroline-3-hydroxy-5-carboxylate => L-erythro-4-Hydroxyglutamate. L-1-Pyrroline-3-hydroxy-5-carboxylate + NAD+ + 2 H2O <=> L-erythro-4-Hydroxyglutamate + NADH + H+ (R04444, EC 1.2.1.88). Catalysed by RHH-type transcriptional regulator, proline utilization regulon repressor / proline dehydrogenase / delta 1-pyrroline-5-carboxylate dehydrogenase: putA.
  L-1-Pyrroline-3-hydroxy-5-carboxylate => L-erythro-4-Hydroxyglutamate. L-1-Pyrroline-3-hydroxy-5-carboxylate + NADP+ + 2 H2O <=> L-erythro-4-Hydroxyglutamate + NADPH + H+ (R04445, EC 1.2.1.88). Catalysed by RHH-type transcriptional regulator, proline utilization regulon repressor / proline dehydrogenase / delta 1-pyrroline-5-carboxylate dehydrogenase: putA.

## Compounds on the reference map, across all species
Peptide; S-Adenosyl-L-methionine; Pyruvate; L-Glutamate; Glyoxylate; L-Arginine; L-Ornithine; Urea; Putrescine; L-Proline; Agmatine; Sarcosine; p-Coumaroyl-CoA; Creatine; Spermidine; 4-Aminobutanoate; Feruloyl-CoA; 5-Aminopentanoate; N-Carbamoylputrescine; L-Aspartate 4-semialdehyde; Nitric oxide; 4-Aminobutyraldehyde; Guanidinoacetate; Spermine; D-Proline; Creatinine; Homocarnosine; 1,3-Diaminopropane; 4-Guanidinobutanoate; N-Carbamoylsarcosine; 5-Amino-2-oxopentanoic acid; S-Adenosylmethioninamine; Hydroxyproline; L-Glutamate 5-semialdehyde; N-Acetyl-L-glutamate 5-semialdehyde; Nopaline; Phosphocreatine; N-Methylhydantoin; 4-Guanidinobutanal; N-Acetylputrescine; 4-Acetamidobutanoate; 4-Guanidinobutanamide; Phosphoguanidinoacetate; L-Glutamyl 5-phosphate; N2-Succinyl-L-arginine; Norspermidine; N2-Succinyl-L-ornithine; 1-Pyrroline-2-carboxylate; 5-Guanidino-2-oxopentanoate; (S)-1-Pyrroline-5-carboxylate; Octopine; L-1-Pyrroline-3-hydroxy-5-carboxylate; trans-3-Hydroxy-L-proline; N-Succinyl-L-glutamate; N-Succinyl-L-glutamate 5-semialdehyde; N(omega)-Hydroxyarginine; N4-Acetylaminobutanal; L-4-Hydroxyglutamate semialdehyde; L-Arginine phosphate; (4R)-4-Hydroxy-2-oxoglutarate; L-erythro-4-Hydroxyglutamate; Feruloylputrescine; gamma-L-Glutamylputrescine; gamma-Glutamyl-gamma-aminobutyraldehyde; 4-(L-gamma-Glutamylamino)butanoate; Carboxyspermidine; Carboxynorspermidine; p-Coumaroylputrescine; cis-3-Hydroxy-L-proline; N1-(3-Aminopropyl)agmatine; N1-[(S)-3-amino-3-carboxypropyl]agmatine

## Modules complete in this genome
  Polyamine biosynthesis, arginine => agmatine => putrescine => spermidine (M00133)
  Proline biosynthesis, glutamate => proline (M00015)
  Arginine succinyltransferase pathway, arginine => glutamate (M00879)
  Proline degradation, proline => glutamate (M00970)

## Related pathways
  Citrate cycle (TCA cycle); Arginine biosynthesis; Alanine, aspartate and glutamate metabolism; Glycine, serine and threonine metabolism; Cysteine and methionine metabolism; Lysine degradation; beta-Alanine metabolism; D-Amino acid metabolism; Glutathione metabolism; Glyoxylate and dicarboxylate metabolism; Butanoate metabolism; Pantothenate and CoA biosynthesis
